Benzoate degradation in Escherichia coli O45:K1 (strain S88 / ExPEC)
Subsystem of Path2Models BMID000000141772, a genome-scale metabolic model of Escherichia coli O45:K1 (strain S88 / ExPEC). It holds 5 reactions and 9 genes.
The model assigns no subsystems; reactions are grouped by the KEGG pathway of their KEGG reaction, so a group may be only a fragment of its pathway. Arrows are two-way because the pipeline did not curate directions.

- H2O + crotonoyl-CoA(4-) ⇌ (S)-3-hydroxybutanoyl-CoA(4-) in the intracellular. (S)-3-Hydroxybutanoyl-CoA hydro-lyase (EC 4.2.1.-, 4.2.1.116, 4.2.1.17, 4.2.1.55), encoded by ECS88_2488 or ECS88_4294.
- H(+) + acetoacetyl-CoA(4-) + NADPH ⇌ (S)-3-hydroxybutanoyl-CoA(4-) + NADP(+) in the intracellular. (S)-3-Hydroxybutanoyl-CoA:NADP+ oxidoreductase (EC 1.1.1.157, 1.1.1.35), encoded by ECS88_2488 or ECS88_4294.
- CoA + acetoacetyl-CoA(4-) ⇌ 2 acetyl-CoA(4-) in the intracellular. Acetyl-CoA:acetyl-CoA C-acetyltransferase (EC 2.3.1.16, 2.3.1.9), encoded by ECS88_2373 or ECS88_3141.
- CoA + 3-oxoadipyl-CoA(5-) ⇌ acetyl-CoA(4-) + succinyl-CoA(5-) in the intracellular. Succinyl-CoA:acetyl-CoA C-acyltransferase (EC 2.3.1.-, 2.3.1.16, 2.3.1.174), encoded by ECS88_2489 or ECS88_4293.
- H(+) + NADH(2-) + acetyl-CoA(4-) ⇌ CoA + acetaldehyde + NAD(+) in the intracellular. acetaldehyde:NAD+ oxidoreductase (CoA-acetylating) (EC 1.2.1.10), encoded by ECS88_1308 or ECS88_2634 or MetaCyc_GJWP_1312_MONOMER.